One subsystem of KBase model GCF_000400935.1, a genome-scale metabolic model of Spiroplasma chrysopicola DF-1: 11 reactions and 2 genes.
The model file names no subsystems; reactions are grouped by the subsystem or pathway that their identifiers have in BiGG, VMH, KEGG or MetaCyc, so a group may be only a fragment of its pathway.

- NADP + R-3-hydroxypalmitoyl-acyl-carrierprotein- <-> NADPH + 3-oxohexadecanoyl-acp in the cytosol. (3R)-3-Hydroxypalmitoyl-[acyl-carrier-protein]:NADP+ oxidoreductase (EC 1.1.1.100, 2.3.1.85, 2.3.1.86), encoded by SCHRY_RS02375 and SCHRY_RS03815. KEGG R04543.
- NADP + D-3-Hydroxydodecanoyl-[acp] <-> NADPH + 3-oxododecanoyl-acp in the cytosol. (3R)-3-Hydroxydodecanoyl-[acyl-carrier-protein]:NADP+ oxidoreductase (EC 1.1.1.100, 2.3.1.85, 2.3.1.86), encoded by SCHRY_RS02375 and SCHRY_RS03815. KEGG R04964.
- NADP + (R)-3-Hydroxydecanoyl-[acyl-carrier protein] <-> NADPH + H+ + 3-oxodecanoyl-acp in the cytosol. (3R)-3-Hydroxydecanoyl-[acyl-carrier-protein]:NADP+ oxidoreductase (EC 1.1.1.100, 2.3.1.85, 2.3.1.86), encoded by SCHRY_RS02375 and SCHRY_RS03815. KEGG R04534.
- NADP + D-3-Hydroxyhexanoyl-[acp] <-> NADPH + 3-Oxohexanoyl-[acp] in the cytosol. (3R)-3-Hydroxyhexanoyl-[acyl-carrier-protein]:NADP+ oxidoreductase (EC 1.1.1.100, 2.3.1.85, 2.3.1.86), encoded by SCHRY_RS02375 and SCHRY_RS03815. KEGG R04953.
- NADP + (R)-3-Hydroxybutanoyl-[acyl-carrier protein] <-> NADPH + Acetoacetyl-ACP in the cytosol. (3R)-3-Hydroxybutanoyl-[acyl-carrier protein]:NADP+ oxidoreductase (EC 1.1.1.100, 2.3.1.85, 2.3.1.86), encoded by SCHRY_RS02375 and SCHRY_RS03815. KEGG R04533.
- CoA + CO2 + Acetoacetyl-ACP -> Acetyl-CoA + Malonyl-acyl-carrierprotein- in the cytosol. FabH (EC 2.3.1.180), no gene assigned.
- NADP + HMA <-> NADPH + 3-oxotetradecanoyl-acp in the cytosol. (3R)-3-Hydroxytetradecanoyl-[acyl-carrier-protein]:NADP+ oxidoreductase (EC 1.1.1.100, 2.3.1.85, 2.3.1.86), encoded by SCHRY_RS02375 and SCHRY_RS03815. KEGG R04566.
- NADP + (R)-3-Hydroxyoctanoyl-[acyl-carrier protein] <-> NADPH + H+ + 3-oxooctanoyl-acp in the cytosol. (3R)-3-Hydroxyoctanoyl-[acyl-carrier-protein]:NADP+ oxidoreductase (EC 1.1.1.100, 2.3.1.85, 2.3.1.86), encoded by SCHRY_RS02375 and SCHRY_RS03815. KEGG R04536.
- 3 H2O + 3 NADP + CO2 + ACP + Tetradecenoyl-ACP -> 3 NADPH + O2 + 2 H+ + Dodecanoyl-ACP + Malonyl-acyl-carrierprotein- in the cytosol. fatty-acyl-ACP synthase (n-C14:1ACP), mitochondrial, no gene assigned.
- PPi + AMP + Tetradecenoyl-CoA -> ATP + CoA + tetradecenoate in the cytosol. fatty-acid--CoA ligase (tetradecenoate), peroxisomal, no gene assigned.
- 2 H2O + NADP + Tetradecenoyl-CoA -> NADPH + O2 + 2 H+ + Myristoyl-CoA in the cytosol. Myristicoyl-CoA desaturase (n-C14:0CoA -> n-C14:1CoA), no gene assigned.

Subsystem: Fatty acid biosynthesis